A KEGG organism pathway
Organism: Trichomycterus rosablanca (Eukaryotes > Animals > Fishes > Siluriformes)
Projected from a reference pathway through KEGG orthologs, so not all of it need apply to this organism.

## Reaction sequence 1
1) Glycerone phosphate <=> D-Glyceraldehyde 3-phosphate. D-Glyceraldehyde 3-phosphate <=> Glycerone phosphate (R01015, EC 5.3.1.1). Catalysed by triosephosphate isomerase (TIM): tpi1b (134310940).
2) D-Glyceraldehyde 3-phosphate <=> 3-Phospho-D-glyceroyl phosphate. D-Glyceraldehyde 3-phosphate + Orthophosphate + NAD+ <=> 3-Phospho-D-glyceroyl phosphate + NADH + H+ (R01061, EC 1.2.1.12). Catalysed by glyceraldehyde 3-phosphate dehydrogenase (phosphorylating): gapdh (134309977).
3) 3-Phospho-D-glyceroyl phosphate <=> 3-Phospho-D-glycerate. ATP + 3-Phospho-D-glycerate <=> ADP + 3-Phospho-D-glyceroyl phosphate (R01512, EC 2.7.2.3). Catalysed by phosphoglycerate kinase: pgk1 (134330448).
4) 3-Phospho-D-glycerate <=> 2-Phospho-D-glycerate. 2-Phospho-D-glycerate <=> 3-Phospho-D-glycerate (R01518, EC 5.4.2.11). Catalysed by 2,3-bisphosphoglycerate-dependent phosphoglycerate mutase: pgam1a (134315153), pgam2 (134330786).
5) 2-Phospho-D-glycerate <=> Phosphoenolpyruvate. 2-Phospho-D-glycerate <=> Phosphoenolpyruvate + H2O (R00658, EC 4.2.1.11). Catalysed by enolase 1/2/3: 134303126, eno2 (134305205), eno1b (134316597), eno3 (134333410), eno1a (134333998); enolase 4: eno4 (134325057).
6) Phosphoenolpyruvate => Pyruvate. ATP + Pyruvate <=> ADP + Phosphoenolpyruvate (R00200, EC 2.7.1.40). Catalysed by pyruvate kinase: pklr (134310723), pkmb (134320997), pkma (134323611).

## Reaction sequence 2
1) D-Fructose 6-phosphate + D-Glyceraldehyde 3-phosphate <=> D-Erythrose 4-phosphate + D-Xylulose 5-phosphate (R01067, EC 2.2.1.1). Catalysed by transketolase: 134318337, tktb (134333344).
2) D-Erythrose 4-phosphate + D-Fructose 6-phosphate <=> Sedoheptulose 7-phosphate + D-Glyceraldehyde 3-phosphate. Sedoheptulose 7-phosphate + D-Glyceraldehyde 3-phosphate <=> D-Erythrose 4-phosphate + D-Fructose 6-phosphate (R08575, EC 2.2.1.2). Catalysed by transaldolase: taldo1 (134323617).
3) Sedoheptulose 7-phosphate + D-Glyceraldehyde 3-phosphate <=> D-Ribose 5-phosphate + D-Xylulose 5-phosphate (R01641, EC 2.2.1.1). Catalysed by transketolase: 134318337, tktb.
4) D-Xylulose 5-phosphate <=> D-Ribulose 5-phosphate. D-Ribulose 5-phosphate <=> D-Xylulose 5-phosphate (R01529, EC 5.1.3.1). Catalysed by ribulose-phosphate 3-epimerase: rpe (134324127).
5) D-Ribulose 5-phosphate <=> D-Ribose 5-phosphate. D-Ribose 5-phosphate <=> D-Ribulose 5-phosphate (R01056, EC 5.3.1.6). Catalysed by ribose 5-phosphate isomerase A: rpia (134314481).

## Reaction sequence 3
1) Oxaloacetate + Acetyl-CoA => Citrate. Citrate + CoA <=> Acetyl-CoA + H2O + Oxaloacetate (R00351, EC 2.3.3.1). Catalysed by citrate synthase: cs (134333499).
2) Citrate => Isocitrate. Citrate <=> cis-Aconitate + H2O (R01325, EC 4.2.1.3). Catalysed by aconitate hydratase: aco1 (134311532), aco2 (134321396). Then: Isocitrate <=> cis-Aconitate + H2O (R01900, EC 4.2.1.3). Catalysed by aconitate hydratase: aco1, aco2. Alternatively: Citrate <=> Isocitrate (R01324, EC 4.2.1.3). Catalysed by aconitate hydratase: aco1, aco2.
3) Isocitrate => 2-Oxoglutarate. Isocitrate + NADP+ <=> Oxalosuccinate + NADPH + H+ (R01899, EC 1.1.1.42). Catalysed by isocitrate dehydrogenase: idh2 (134323689), idh1 (134324452). Then: Oxalosuccinate <=> 2-Oxoglutarate + CO2 (R00268, EC 1.1.1.42). Catalysed by isocitrate dehydrogenase: idh2, idh1. Alternatively: Isocitrate + NADP+ <=> 2-Oxoglutarate + CO2 + NADPH + H+ (R00267, EC 1.1.1.42). Catalysed by isocitrate dehydrogenase: idh2, idh1. Alternatively: Isocitrate + NAD+ <=> 2-Oxoglutarate + CO2 + NADH + H+ (R00709, EC 1.1.1.41). Catalysed by isocitrate dehydrogenase (NAD+): idh3a (134320642), idh3b (134330804), 134333336, idh3g (134333903).

## Reaction sequence 4
1) 3-Phospho-D-glycerate <=> 3-Phosphonooxypyruvate. 3-Phospho-D-glycerate + NAD+ <=> 3-Phosphonooxypyruvate + NADH + H+ (R01513, EC 1.1.1.95). Catalysed by D-3-phosphoglycerate dehydrogenase / 2-oxoglutarate reductase: phgdh (134324190).
2) 3-Phosphonooxypyruvate <=> O-Phospho-L-serine. O-Phospho-L-serine + 2-Oxoglutarate <=> 3-Phosphonooxypyruvate + L-Glutamate (R04173, EC 2.6.1.52). Catalysed by phosphoserine aminotransferase: psat1 (134335452).
3) O-Phospho-L-serine => L-Serine. O-Phospho-L-serine + H2O <=> L-Serine + Orthophosphate (R00582, EC 3.1.3.3). Catalysed by phosphoserine phosphatase: psph (134302695).

## Reaction sequence 5
1) L-Glutamate => L-Glutamyl 5-phosphate. ATP + L-Glutamate <=> ADP + L-Glutamyl 5-phosphate (R00239, EC 2.7.2.11). Catalysed by delta-1-pyrroline-5-carboxylate synthetase: aldh18a1 (134321328).
2) L-Glutamyl 5-phosphate => L-Glutamate 5-semialdehyde. L-Glutamate 5-semialdehyde + Orthophosphate + NADP+ <=> L-Glutamyl 5-phosphate + NADPH + H+ (R03313, EC 1.2.1.41). Catalysed by delta-1-pyrroline-5-carboxylate synthetase: aldh18a1.
3) L-Glutamate 5-semialdehyde => (S)-1-Pyrroline-5-carboxylate. L-Glutamate 5-semialdehyde <=> (S)-1-Pyrroline-5-carboxylate + H2O (R03314). Non-enzymatic.
4) (S)-1-Pyrroline-5-carboxylate => L-Proline. L-Proline + NADP+ <=> (S)-1-Pyrroline-5-carboxylate + NADPH + H+ (R01251, EC 1.5.1.2). Catalysed by pyrroline-5-carboxylate reductase: pycr3 (134319906), pycr1b (134331227).

## Reaction sequence 6 (genes listed for only part of it)
1) Ammonia => Carbamoyl phosphate. Reaction R00149. No gene is listed for this step.
2) Carbamoyl phosphate + L-Ornithine => L-Citrulline. Reaction R01398. No gene is listed for this step.
3) L-Citrulline + L-Aspartate => N-(L-Arginino)succinate. ATP + L-Citrulline + L-Aspartate <=> AMP + Diphosphate + N-(L-Arginino)succinate (R01954, EC 6.3.4.5). Catalysed by argininosuccinate synthase: ass1 (134303316).
4) N-(L-Arginino)succinate => L-Arginine + Fumarate. N-(L-Arginino)succinate <=> Fumarate + L-Arginine (R01086, EC 4.3.2.1). Catalysed by argininosuccinate lyase: asl (134330281).
5) L-Arginine => L-Ornithine + Urea. L-Arginine + H2O <=> L-Ornithine + Urea (R00551, EC 3.5.3.1). Catalysed by arginase: arg2 (134314897), arg1 (134321448).

## Further reactions
- 3-Methyl-2-oxobutanoic acid <=> L-Valine. L-Valine + 2-Oxoglutarate <=> 3-Methyl-2-oxobutanoic acid + L-Glutamate (R01214, EC 2.6.1.42). Catalysed by branched-chain amino acid aminotransferase: bcat2 (134300252), bcat1 (134314830).
- (S)-3-Methyl-2-oxopentanoic acid <=> L-Isoleucine. L-Isoleucine + 2-Oxoglutarate <=> (S)-3-Methyl-2-oxopentanoic acid + L-Glutamate (R02199, EC 2.6.1.42). Catalysed by branched-chain amino acid aminotransferase: bcat2, bcat1.
- L-Homocysteine => L-Methionine. 5-Methyltetrahydrofolate + L-Homocysteine <=> Tetrahydrofolate + L-Methionine (R00946, EC 2.1.1.13). Catalysed by 5-methyltetrahydrofolate--homocysteine methyltransferase: mtr (134321163).
- L-Threonine => 2-Oxobutanoate. L-Threonine <=> 2-Oxobutanoate + Ammonia (R00996, EC 4.3.1.19). Catalysed by threonine dehydratase: 134314713; L-serine/L-threonine ammonia-lyase: sdsl (134325012), 134335119.
- L-Methionine => S-Adenosyl-L-methionine. Orthophosphate + Diphosphate + S-Adenosyl-L-methionine <=> ATP + L-Methionine + H2O (R00177, EC 2.5.1.6). Catalysed by S-adenosylmethionine synthetase: mat1a (134315111), mat2b (134330425), mat2al (134332535), mat2aa (134332563).
- L-Cystathionine => L-Cysteine. L-Cystathionine + H2O <=> L-Cysteine + Ammonia + 2-Oxobutanoate (R01001, EC 4.4.1.1). Catalysed by cystathionine gamma-lyase: cth (134317218).
- N-Acetylornithine => L-Ornithine. N-Acetylornithine + H2O <=> Acetate + L-Ornithine (R00669, EC 3.5.1.14). Catalysed by aminoacylase: 134301785.
- D-Fructose 6-phosphate <=> D-Fructose 1,6-bisphosphate. ATP + D-Fructose 6-phosphate <=> ADP + D-Fructose 1,6-bisphosphate (R00756, EC 2.7.1.11). Catalysed by 6-phosphofructokinase 1: pfkpa (134309810), pfkmb (134317193), pfkla (134324615), pfklb (134331954), pfkma (134333952).
- D-Fructose 1,6-bisphosphate <=> D-Glyceraldehyde 3-phosphate. D-Fructose 1,6-bisphosphate <=> Glycerone phosphate + D-Glyceraldehyde 3-phosphate (R01068, EC 4.1.2.13). Catalysed by fructose-bisphosphate aldolase, class I: aldob (134319622), aldoab (134321191), aldocb (134330072), aldoca (134334131).
- Phenylpyruvate => L-Phenylalanine. L-Phenylalanine + 2-Oxoglutarate <=> Phenylpyruvate + L-Glutamate (R00694, EC 2.6.1.1). Catalysed by aspartate aminotransferase, cytoplasmic: got1 (134315149), got1l1 (134317900); aspartate aminotransferase, mitochondrial: got2a (134322783).
- 3-(4-Hydroxyphenyl)pyruvate => L-Tyrosine. L-Tyrosine + 2-Oxoglutarate <=> 3-(4-Hydroxyphenyl)pyruvate + L-Glutamate (R00734, EC 2.6.1.1). Catalysed by aspartate aminotransferase, cytoplasmic: got1, got1l1; aspartate aminotransferase, mitochondrial: got2a.
- D-Ribose 5-phosphate => 5-Phospho-alpha-D-ribose 1-diphosphate. ATP + D-Ribose 5-phosphate <=> AMP + 5-Phospho-alpha-D-ribose 1-diphosphate (R01049, EC 2.7.6.1). Catalysed by ribose-phosphate pyrophosphokinase: prps1a (134303067), prps1b (134319294), 134329195.
- Pyruvate => Oxaloacetate. ATP + Pyruvate + HCO3- <=> ADP + Orthophosphate + Oxaloacetate (R00344, EC 6.4.1.1). Catalysed by pyruvate carboxylase: pcxb (134312354), pcxa (134330487).
- L-Aspartate <=> Oxaloacetate. L-Aspartate + 2-Oxoglutarate <=> Oxaloacetate + L-Glutamate (R00355, EC 2.6.1.1). Catalysed by aspartate aminotransferase, cytoplasmic: got1, got1l1; aspartate aminotransferase, mitochondrial: got2a.
- L-Aspartate => L-Asparagine. ATP + L-Aspartate + L-Glutamine + H2O <=> AMP + Diphosphate + L-Asparagine + L-Glutamate (R00578, EC 6.3.5.4). Catalysed by asparagine synthase (glutamine-hydrolysing): asns (134303886).
- L-Glutamate => L-Glutamine. ATP + L-Glutamate + Ammonia <=> ADP + Orthophosphate + L-Glutamine (R00253, EC 6.3.1.2). Catalysed by glutamine synthetase: glula (134302324), glulb (134316817), 134330831.
- L-Threonine <=> Glycine. L-Threonine <=> Glycine + Acetaldehyde (R00751, EC 4.1.2.48). Catalysed by threonine aldolase: 134321879.
- Glycine <=> L-Serine. 5,10-Methylenetetrahydrofolate + Glycine + H2O <=> Tetrahydrofolate + L-Serine (R00945, EC 2.1.2.1). Catalysed by glycine hydroxymethyltransferase: shmt2 (134316914), shmt1 (134331392).
- L-Serine => Pyruvate. L-Serine <=> Pyruvate + Ammonia (R00220, EC 4.3.1.17, 4.3.1.19). Catalysed by threonine dehydratase: 134314713; L-serine/L-threonine ammonia-lyase: sdsl, 134335119.
- 2-Oxoglutarate <=> L-Glutamate. L-Alanine + 2-Oxoglutarate <=> Pyruvate + L-Glutamate (R00258, EC 2.6.1.2). Catalysed by alanine transaminase: gpt (134302859), gpt2 (134304043), 134311963, si:ch211-217a12.1 (134321511).
- (S)-1-Pyrroline-5-carboxylate => L-Proline. L-Proline + NAD+ <=> (S)-1-Pyrroline-5-carboxylate + NADH + H+ (R01248, EC 1.5.1.2). Catalysed by pyrroline-5-carboxylate reductase: pycr3, pycr1b.
- L-Phenylalanine => L-Tyrosine. Tetrahydrobiopterin + L-Phenylalanine + Oxygen <=> Dihydrobiopterin + L-Tyrosine + H2O (R01795, EC 1.14.16.1). Catalysed by phenylalanine-4-hydroxylase: pah (134314814).
- L-Leucine <=> 4-Methyl-2-oxopentanoate. L-Leucine + 2-Oxoglutarate <=> 4-Methyl-2-oxopentanoate + L-Glutamate (R01090, EC 2.6.1.42). Catalysed by branched-chain amino acid aminotransferase: bcat2, bcat1.

This pathway is Biosynthesis of amino acids - Trichomycterus rosablanca.
KEGG pathway trn01230
Class: Pathway map

This map presents a modular architecture of the biosynthesis pathways of twenty amino acids, which may be viewed as consisting of the core part and its extensions. The core part is the KEGG module for conversion of three-carbon compounds from glyceraldehyde-3P to pyruvate, together with the pathways around serine and glycine. This KEGG module is the most conserved one in the KEGG MODULE database and is found in almost all the completely sequenced genomes. The extensions are the pathways containing the reaction modules RM001, RM033, RM032, and RM002 for biosynthesis of branched-chain amino acids (left) and basic amino acids (bottom), and the pathways for biosynthesis of histidine and aromatic amino acids (top right). It is interesting to note that the so-called essential amino acids that cannot be synthesized in human and other organisms generally appear in these extensions. Furthermore, the bottom extension of basic amino acids appears to be most divergent containing multiple pathways for lysine biosynthesis and multiple gene sets for arginine biosynthesis.

## Modules complete in this genome
- Serine biosynthesis, glycerate-3P => serine (M00020)
- Citrate cycle, first carbon oxidation, oxaloacetate => 2-oxoglutarate (M00010)
- Glycolysis, core module involving three-carbon compounds (M00002)
- PRPP biosynthesis, ribose-5P => PRPP (M00005)
- Pentose phosphate pathway, non-oxidative phase, fructose-6P => ribose-5P (M00007)
- Proline biosynthesis, glutamate => proline (M00015)
